# Biosynthesis of nucleotide sugars - Formicincola oecophyllae
KEGG pathway swf01250
Organism: Formicincola oecophyllae (Prokaryotes > Bacteria > Alphaproteobacteria > Formicincola)
Genes are placed on KEGG's reference pathway by orthology. The organism may not use every step.
Class: Pathway map

UDP-MurNAc biosynthesis, Fru-6P => UDP-MurNAc (module M00995, complete in this genome)
1. D-Fructose 6-phosphate => D-Glucosamine 6-phosphate. L-Glutamine + D-Fructose 6-phosphate <=> L-Glutamate + D-Glucosamine 6-phosphate (R00768, EC 2.6.1.16). Catalysed by glutamine---fructose-6-phosphate transaminase (isomerizing): glmS (E3E12_08445).
2. D-Glucosamine 6-phosphate => alpha-D-Glucosamine 1-phosphate. alpha-D-Glucosamine 1-phosphate <=> D-Glucosamine 6-phosphate (R02060, EC 5.4.2.10). Catalysed by phosphoglucosamine mutase: E3E12_05825.
3. alpha-D-Glucosamine 1-phosphate => N-Acetyl-alpha-D-glucosamine 1-phosphate. Acetyl-CoA + alpha-D-Glucosamine 1-phosphate <=> CoA + N-Acetyl-alpha-D-glucosamine 1-phosphate (R05332, EC 2.3.1.157). Catalysed by bifunctional UDP-N-acetylglucosamine pyrophosphorylase / glucosamine-1-phosphate N-acetyltransferase: glmU (E3E12_08450).
4. N-Acetyl-alpha-D-glucosamine 1-phosphate => UDP-N-acetyl-alpha-D-glucosamine. UTP + N-Acetyl-alpha-D-glucosamine 1-phosphate <=> Diphosphate + UDP-N-acetyl-alpha-D-glucosamine (R00416, EC 2.7.7.23). Catalysed by bifunctional UDP-N-acetylglucosamine pyrophosphorylase / glucosamine-1-phosphate N-acetyltransferase: glmU.
5. UDP-N-acetyl-alpha-D-glucosamine => UDP-N-acetyl-3-(1-carboxyvinyl)-D-glucosamine. Phosphoenolpyruvate + UDP-N-acetyl-alpha-D-glucosamine <=> UDP-N-acetyl-3-(1-carboxyvinyl)-D-glucosamine + Orthophosphate (R00660, EC 2.5.1.7). Catalysed by UDP-N-acetylglucosamine 1-carboxyvinyltransferase: murA (E3E12_02785).
6. UDP-N-acetyl-3-(1-carboxyvinyl)-D-glucosamine => UDP-N-acetylmuramate. UDP-N-acetylmuramate + NAD+ <=> UDP-N-acetyl-3-(1-carboxyvinyl)-D-glucosamine + NADH + H+ (R03191, EC 1.3.1.98). Catalysed by UDP-N-acetylmuramate dehydrogenase: murB (E3E12_01025). Alternatively: UDP-N-acetylmuramate + NADP+ <=> UDP-N-acetyl-3-(1-carboxyvinyl)-D-glucosamine + NADPH + H+ (R03192, EC 1.3.1.98). Catalysed by UDP-N-acetylmuramate dehydrogenase: murB.

GDP-Man biosynthesis, Fru-6P => GDP-Man (module M01000, complete in this genome)
1. D-Fructose 6-phosphate <=> D-Mannose 6-phosphate. D-Mannose 6-phosphate <=> D-Fructose 6-phosphate (R00772, EC 5.3.1.8). Catalysed by mannose-1-phosphate guanylyltransferase / mannose-6-phosphate isomerase: E3E12_03450.
2. D-Mannose 6-phosphate <=> D-Mannose 1-phosphate (R01818, EC 5.4.2.8). Catalysed by phosphomannomutase: E3E12_00615, E3E12_03455.
3. D-Mannose 1-phosphate => GDP-mannose. GTP + D-Mannose 1-phosphate <=> Diphosphate + GDP-mannose (R00885, EC 2.7.7.13). Catalysed by mannose-1-phosphate guanylyltransferase / mannose-6-phosphate isomerase: E3E12_03450.

CMP-KDO biosynthesis, ribulose-5P => CMP-KDO (module M00063, partly present)
1. D-Ribulose 5-phosphate => D-Arabinose 5-phosphate. D-Arabinose 5-phosphate <=> D-Ribulose 5-phosphate (R01530, EC 5.3.1.13). Catalysed by arabinose-5-phosphate isomerase: E3E12_06570.
2. D-Arabinose 5-phosphate => 3-Deoxy-D-manno-octulosonate 8-phosphate. 3-Deoxy-D-manno-octulosonate 8-phosphate + Orthophosphate <=> Phosphoenolpyruvate + D-Arabinose 5-phosphate + H2O (R03254, EC 2.5.1.55). Catalysed by 2-dehydro-3-deoxyphosphooctonate aldolase (KDO 8-P synthase): kdsA (E3E12_07120).
3. 3-Deoxy-D-manno-octulosonate 8-phosphate => 3-Deoxy-D-manno-octulosonate. Reaction R03350. No gene is listed for this step.
4. 3-Deoxy-D-manno-octulosonate => CMP-3-deoxy-D-manno-octulosonate. CTP + 3-Deoxy-D-manno-octulosonate <=> Diphosphate + CMP-3-deoxy-D-manno-octulosonate (R03351, EC 2.7.7.38). Catalysed by 3-deoxy-manno-octulosonate cytidylyltransferase (CMP-KDO synthetase): E3E12_06985.

ADP-LDmanHep biosynthesis, sedoheptulose-7P => ADP-LDmanHep (module M00064, partly present)
1. Sedoheptulose 7-phosphate => D-glycero-beta-D-manno-Heptose 7-phosphate. Reaction R05645. No gene is listed for this step.
2. D-glycero-beta-D-manno-Heptose 7-phosphate => D-glycero-beta-D-manno-Heptose 1,7-bisphosphate. ATP + D-glycero-beta-D-manno-Heptose 7-phosphate <=> ADP + D-glycero-beta-D-manno-Heptose 1,7-bisphosphate (R05646, EC 2.7.1.167). Catalysed by D-beta-D-heptose 7-phosphate kinase / D-beta-D-heptose 1-phosphate adenosyltransferase: rfaE2 (E3E12_04655).
3. D-glycero-beta-D-manno-Heptose 1,7-bisphosphate => D-glycero-beta-D-manno-Heptose 1-phosphate. Reaction R05647. No gene is listed for this step.
4. D-glycero-beta-D-manno-Heptose 1-phosphate => ADP-D-glycero-beta-D-manno-heptose. ATP + D-glycero-beta-D-manno-Heptose 1-phosphate <=> Diphosphate + ADP-D-glycero-beta-D-manno-heptose (R05644, EC 2.7.7.70). Catalysed by D-beta-D-heptose 7-phosphate kinase / D-beta-D-heptose 1-phosphate adenosyltransferase: rfaE2.
5. ADP-D-glycero-beta-D-manno-heptose <=> ADP-L-glycero-beta-D-manno-heptose (R05176, EC 5.1.3.20). Catalysed by ADP-L-glycero-D-manno-heptose 6-epimerase: rfaD (E3E12_03885).

UDP-Glc biosynthesis, Glc => UDP-Glc (module M00549, partly present)
1. alpha-D-Glucose => alpha-D-Glucose 6-phosphate. ATP + alpha-D-Glucose <=> ADP + alpha-D-Glucose 6-phosphate (R01786, EC 2.7.1.2). Catalysed by glucokinase: glk (E3E12_08050).
2. alpha-D-Glucose 6-phosphate => D-Glucose 1-phosphate. Reaction R00959. No gene is listed for this step.
3. D-Glucose 1-phosphate => UDP-glucose. UTP + D-Glucose 1-phosphate <=> Diphosphate + UDP-glucose (R00289, EC 2.7.7.9). Catalysed by UTP--glucose-1-phosphate uridylyltransferase: galU (E3E12_00620).

Further reactions
UDP-2-acetamido-2-deoxy-alpha-D-ribo-hex-3-uluronate => UDP-2-acetamido-3-amino-2,3-dideoxy-alpha-D-glucuronate. UDP-2-acetamido-2-deoxy-alpha-D-ribo-hex-3-uluronate + L-Glutamate <=> UDP-2-acetamido-3-amino-2,3-dideoxy-alpha-D-glucuronate + 2-Oxoglutarate (R10141, EC 2.6.1.98). Catalysed by UDP-2-acetamido-2-deoxy-ribo-hexuluronate aminotransferase: E3E12_06805.
UDP-glucose => UDP-glucuronate. UDP-glucose + H2O + 2 NAD+ <=> UDP-glucuronate + 2 NADH + 2 H+ (R00286, EC 1.1.1.22). Catalysed by UDPglucose 6-dehydrogenase: E3E12_04525.
UDP-glucose <=> UDP-alpha-D-galactose (R00291, EC 5.1.3.2). Catalysed by UDP-glucose 4-epimerase: galE (E3E12_04625).
alpha-D-Glucose 6-phosphate <=> D-Fructose 6-phosphate (R13199, EC 5.3.1.9). Catalysed by glucose-6-phosphate isomerase: E3E12_05860.

Modules complete in this genome
UDP-GlcNAc biosynthesis, prokaryotes, Fru-6P => UDP-GlcNAc (M00909)
UDP-MurNAc biosynthesis, Fru-6P => UDP-MurNAc (M00995)
GDP-Man biosynthesis, Fru-6P => GDP-Man (M01000)
